A KEGG organism pathway
Organism: Azospirillum sp. B510 (Prokaryotes > Bacteria > Alphaproteobacteria > Azospirillum)
Genes are placed on KEGG's reference pathway by orthology. The organism may not use every step.
Only part of this genome's gene assignments is listed here.

## Reactions
* L-Methionine => S-Adenosyl-L-methionine. Orthophosphate + Diphosphate + S-Adenosyl-L-methionine <=> ATP + L-Methionine + H2O (R00177, EC 2.5.1.6). Catalysed by S-adenosylmethionine synthetase: metK (AZL_028530).
* cis-beta-D-Glucosyl-2-hydroxycinnamate => cis-2-Hydroxycinnamate. cis-beta-D-Glucosyl-2-hydroxycinnamate + H2O <=> cis-2-Hydroxycinnamate + D-Glucose (R04998, EC 3.2.1.21). Catalysed by beta-glucosidase: AZL_c00120, AZL_d02120, AZL_e01410, AZL_e01630.
* 3-Dehydroshikimate => 3,5-Dehydroshikimate. 3-Dehydroshikimate + NADP+ <=> 3,5-Dehydroshikimate + NADPH + H+ (R12885, EC 1.1.1.25). Catalysed by shikimate dehydrogenase: aroE (AZL_000030), aroE (AZL_028730).

Name of this pathway: Biosynthesis of various plant secondary metabolites - Azospirillum sp. B510
KEGG pathway azl00999
Class: Metabolism > Biosynthesis of other secondary metabolites
